Peptidoglycan biosynthesis in an organism or community that the file does not name
Subsystem of gapfilled_cpd03422_c0 (C-CoMP-STC/GEM-mit1002), a genome-scale metabolic model of an organism or community that the file does not name. It holds 7 reactions and 6 genes.
The model file names no subsystems; reactions are grouped by the subsystem or pathway that their identifiers have in BiGG, VMH, KEGG or MetaCyc, so a group may be only a fragment of its pathway.

- ATP + Ala-Ala + UDP-N-acetylmuramoyl-L-alanyl-gamma-D-glutamyl-L-lysine -> ADP + Phosphate + H+ + UDPMurAc(oyl-L-Ala-D-gamma-Glu-L-Lys-D-Ala-D-Ala) in the cytosol. UDP-N-acetylmuramoyl-L-alanyl-D-glutamyl-L-lysine:alanyl-D-alanine (EC 6.3.2.10), encoded by 2926.
- Undecaprenylphosphate + UDPMurAc(oyl-L-Ala-D-gamma-Glu-L-Lys-D-Ala-D-Ala) <-> UMP + MurAc(oyl-L-Ala-D-gamma-Glu-L-Lys-D-Ala-D-Ala)-diphospho- undecaprenol in the cytosol. UDPMurAc(oyl-L-Ala-D-gamma-Glu-L-Lys-D-Ala-D-Ala):undecaprenyl-phosphate phospho-N-acetylmuramoyl-pentapeptide-transferase (EC 2.7.8.13), encoded by 2925.
- Undecaprenylphosphate + UDP-N-acetylmuramoyl-L-alanyl-D-glutamyl-6-carboxy-L-lysyl-D-alanyl- D-alanine <-> UMP + Undecaprenyl-diphospho-N-acetylmuramoyl-L-alanyl-D-glutamyl-meso-2-6-diaminopimeloyl-D-alanyl-D-alanine in the cytosol. UDP-N-acetylmuramoyl-L-alanyl-gamma-D-glutamyl-meso-2,6-diaminopimeloyl-D-alanyl-D-alanine:undecaprenyl-phosphate phospho-N-acetylmuramoyl-pentapeptide-transferase (EC 2.7.8.13), encoded by 2925.
- UDP-N-acetylglucosamine + Undecaprenyl-diphospho-N-acetylmuramoyl-L-alanyl-D-glutamyl-meso-2-6-diaminopimeloyl-D-alanyl-D-alanine <-> UDP + Undecaprenyl-diphospho-N-acetylmuramoyl--N-acetylglucosamine-L-ala-D-glu-meso-2-6-diaminopimeloyl-D-ala-D-ala in the cytosol. UDP-N-acetyl-D-glucosamine:undecaprenyl-diphospho-N-acetylmuramoyl-L-alanyl-gamma-D-glutamyl-meso-2,6-diaminopimeloyl-D-alanyl-D-alanine 4-beta-N-acetylglucosaminlytransferase (EC 2.4.1.227), encoded by 2922.
- UDP-N-acetylglucosamine + MurAc(oyl-L-Ala-D-gamma-Glu-L-Lys-D-Ala-D-Ala)-diphospho- undecaprenol <-> UDP + Undecaprenyl-diphospho-N-acetylmuramoyl-(N-acetylglucosamine)-L-alanyl-gamma-D-glutamyl-L-lysyl-D-alanyl-D-alanine in the cytosol. UDP-N-acetyl-D-glucosamine:N-acetyl-alpha-D-muramyl(oyl-L-Ala-gamma-D-Glu-L-Lys-D-Ala-D-Ala)-diphosphoundecaprenol 4-beta-N-acetylglucosaminlytransferase (EC 2.4.1.227), encoded by 2922.
- ATP + NH3 + Undecaprenyl-diphospho-N-acetylmuramoyl-(N-acetylglucosamine)-L-alanyl-gamma-D-glutamyl-L-lysyl-D-alanyl-D-alanine -> ADP + Phosphate + H+ + Undecaprenyl-diphospho-N-acetylmuramoyl-(N-acetylglucosamine)-L-alanyl-D-isoglutaminyl-L-lysyl-D-alanyl-D-alanine in the cytosol. Undecaprenyl-diphospho-N-acetylmuramoyl-(N-acetylglucosamine)-L-alanyl-gamma-D-glutamyl-L-lysyl-D-alanyl-D-alanine:ammonia ligase (ADP-forming) (EC 6.3.5.-), encoded by 3079.
- H2O + Bactoprenyl diphosphate -> Phosphate + 2 H+ + Undecaprenylphosphate in the cytosol. Undecaprenyl-diphosphate phosphohydrolase (EC 3.6.1.27), encoded by 2357 or 722.